One subsystem of SRR22360822_bin.19 (ParkinsonLab/Chicken_microbiome), a genome-scale metabolic model of an organism or community that the file does not name: 3 reactions and 2 genes.

reaction | equation | compartment | EC | gene rule | PMID
UDPglucose:alpha-D-galactose-1-phosphate uridylyltransferase | UDP-glucose + D-Galactose 1-phosphate ⇌ Glucose-1-phosphate + UDP-galactose | cytosol | 2.7.7.12 | k141_24023_2046_3149 | -
D-Ribose 1,5-phosphomutase | Ribose 1-phosphate ⇌ ribose-5-phosphate | cytosol | 5.4.2.7, 2.7.5.6 | k141_116150_5859_6986 | -
D-Ribose 1,5-phosphomutase | Ribose 1-phosphate ⇌ alpha-D-Ribose 5-phosphate | cytosol | 5.4.2.7, 2.7.5.6 | k141_116150_5859_6986 | -

Genes: k141_24023_2046_3149, k141_116150_5859_6986

Subsystem: D-galactose degradation I (Leloir pathway)